One subsystem of AGORA2 Enterococcus faecium 7330446 2, a genome-scale metabolic model of Enterococcus faecium 7330446 2, version 2.01: 4 reactions and 7 genes.

1. Ferroxidase, EC 1.16.3.1
   4 Fe2+ + 4 H+ + O2 => 4 Fe3+ + 2 H2O  (cytosol)
   Genes: SE7_RS03895 or SE7_RS11170 or SE7_RS10920

2. GTP diphosphokinase, EC 2.7.6.5
   ATP + GTP => AMP + Guanosine 3-diphosphate 5-triphosphate + H+  (cytosol)
   Genes: (SE7_RS16900 or SE7_RS14730) or SE7_RS14835

3. Riboflavin Kinase, EC 2.7.1.26
   ATP + Riboflavin => ADP + FMN + H+  (cytosol)
   Genes: 1157420.3.1169_17_19.peg

4. FMN Adenylyltransferase, EC 2.7.7.2
   ATP + FMN + H+ => FAD + Diphosphate  (cytosol)
   Genes: 1157420.3.1169_17_19.peg

Genes: SE7_RS03895, SE7_RS11170, SE7_RS10920, 1157420.3.1169_17_19.peg, SE7_RS16900, SE7_RS14730, SE7_RS14835

Subsystem: Vitamin B2 metabolism